One subsystem of filtered-Reactions.tbl (DriesClose/Validation-PaRMMoSaHN), a genome-scale metabolic model of an organism or community that the file does not name: 13 reactions and 4 genes.

reaction | equation | compartment | EC | gene rule | PMID
quinone reductase | H+ + NADH + Menaquinone 7 → NAD + mql7 | cytosol | 7.1.1.2, 1.6.5.3 | KDHFCO_00385 or KDHFCO_01890 | -
NADH:ubiquinone oxidoreductase | H+ + NADH + Q → NAD + QH2 | cytosol | 7.1.1.2, 1.6.5.3 | KDHFCO_01890 or KDHFCO_09010 or KDHFCO_09015 | -
NADH dehydrogenase (ubiquinone-8 & 3 protons) (periplasm) | 5 H+ [cytosol] + NADH [cytosol] + Ubiquinone-8 [cytosol] ⇌ NAD [cytosol] + 4 H+ [extracellular space] + Ubiquinol-8 [cytosol] | several | 7.1.1.2, 1.6.5.3 | KDHFCO_01890 | -
dihydronicotinamide adenine dinucleotide-coenzyme Q reductase | H+ + NADH + Ubiquinone-8 → NAD + Ubiquinol-8 | cytosol | 7.1.1.2, 1.6.5.3 | KDHFCO_01890 | -
Complex I dehydrogenase | H+ + NADH + Ubiquinone-6 → NAD + Ubiquinol-6 | cytosol | 7.1.1.2, 1.6.5.3 | KDHFCO_01890 | -
NADH dehydrogenase (menaquinone-7 & 4 protons) | 5 H+ [cytosol] + NADH [cytosol] + Menaquinone 7 [cytosol] → NAD [cytosol] + 4 H+ [extracellular space] + mql7 [cytosol] | several | 7.1.1.2, 1.6.5.3 | KDHFCO_01890 | -
NADH dehydrogenase (methylmenaquinone-7 & 4 protons) | 5 H+ [cytosol] + NADH [cytosol] + methylmenaquinone 7 [cytosol] ⇌ NAD [cytosol] + 4 H+ [extracellular space] + methymenaquinol 7 [cytosol] | several | 7.1.1.2, 1.6.5.3 | KDHFCO_01890 | -
NADH dehydrogenase (menaquinone-8 & 0 protons) | H+ + NADH + Menaquinone 8 → NAD + Menaquinol 8 | cytosol | 7.1.1.2, 1.6.5.3 | KDHFCO_01890 | -
NADH dehydrogenase (menaquinone-8 & 3 protons) (periplasm) | NAD [cytosol] + 3 H+ [extracellular space] + Menaquinol 8 [cytosol] → 4 H+ [cytosol] + NADH [cytosol] + Menaquinone 8 [cytosol] | several | 7.1.1.2, 1.6.5.3 | KDHFCO_01890 | -
NADH dehydrogenase (menaquinone-8 & 2 protons) | 3 H+ [cytosol] + NADH [cytosol] + Menaquinone 8 [cytosol] → NAD [cytosol] + 2 H+ [extracellular space] + Menaquinol 8 [cytosol] | several | 7.1.1.2, 1.6.5.3 | KDHFCO_01890 | -
NADH dehydrogenase (demethylmenaquinone-8 & 3 protons) (periplasm) | NAD [cytosol] + 3 H+ [extracellular space] + 2-Demethylmenaquinol 8 [cytosol] → 4 H+ [cytosol] + NADH [cytosol] + 2-Demethylmenaquinone 8 [cytosol] | several | 7.1.1.2, 1.6.5.3 | KDHFCO_01890 | -
quinone reductase | H+ + NADH + 2-Demethylmenaquinone 8 → NAD + 2-Demethylmenaquinol 8 | cytosol | 7.1.1.2, 1.6.5.3 | KDHFCO_00385 or KDHFCO_01890 | -
NADH dehydrogenase (demethylmenaquinone-8 & 2.8 protons) | 3.8 H+ [cytosol] + NADH [cytosol] + 2-Demethylmenaquinone 8 [cytosol] → NAD [cytosol] + 2.8 H+ [extracellular space] + 2-Demethylmenaquinol 8 [cytosol] | several | 7.1.1.2, 1.6.5.3 | KDHFCO_01890 | -

Genes: KDHFCO_00385, KDHFCO_01890, KDHFCO_09010, KDHFCO_09015

Subsystem: NADH to cytochrome bo oxidase electron transfer I